HepG2 (SysBioChalmers/EnzymeConstrained_humanModels): genome-scale metabolic model of an organism or community that the file does not name
File HepG2.mat in the GitHub repository SysBioChalmers/EnzymeConstrained_humanModels.
Human Metabolic Reaction (HMR) 2.0 Database

The model has 8181 reactions, 6006 metabolites and 3737 genes. Metabolites by compartment: cytosol 2422, mitochondria 719, extracellular 612, endoplasmic reticulum 604, boundary 460, lysosome 403, peroxisome 372, Golgi apparatus 296, nucleus 118.

Subsystems (reactions, genes):
- Transport, extracellular: 1592, 325
- Exchange reactions: 462, 0
- Transport, mitochondrial: 340, 91
- Transport, endoplasmic reticular: 179, 39
- Formation and hydrolysis of cholesterol esters: 179, 4
- Leukotriene metabolism: 170, 209
- Phenylalanine, tyrosine and tryptophan biosynthesis: 161, 217
- Isolated: 149, 977
- Bile acid biosynthesis: 143, 91
- Carnitine shuttle (endoplasmic reticular): 131, 7
- Metabolism of xenobiotics by cytochrome P450: 131, 104
- Transport, lysosomal: 129, 24
- Nucleotide metabolism: 124, 156
- Arachidonic acid metabolism: 117, 109
- Transport, peroxisomal: 115, 30
- Carnitine shuttle (mitochondrial): 112, 8
- Purine metabolism: 102, 140
- Arginine and proline metabolism: 98, 64
- Transport, Golgi apparatus: 98, 31
- Sphingolipid metabolism: 95, 126
- Inositol phosphate metabolism: 91, 108
- Retinol metabolism: 86, 128
- N-glycan metabolism: 82, 69
- Glycerophospholipid metabolism: 82, 107
- Steroid metabolism: 77, 89
- Glycerolipid metabolism: 76, 68
- Omega-3 fatty acid metabolism: 75, 50
- Transport, nuclear: 75, 80
- Keratan sulfate degradation: 75, 13
- Pyrimidine metabolism: 71, 75
- prostaglandin biosynthesis: 71, 52
- Fatty acid activation (cytosolic): 67, 16
- Estrogen metabolism: 66, 70
- Folate metabolism: 65, 27
- Acyl-CoA hydrolysis: 64, 9
- Omega-6 fatty acid metabolism: 61, 39
- Glycine, serine and threonine metabolism: 59, 61
- Beta oxidation of even-chain fatty acids (mitochondrial): 59, 12
- Keratan sulfate biosynthesis: 59, 22
- Transport, lysosome to cytosol: 59, 0
- Carnitine shuttle (cytosolic): 57, 3
- Fatty acid activation (endoplasmic reticular): 55, 10
- Glycosphingolipid biosynthesis-lacto and neolacto series: 51, 27
- Beta oxidation of even-chain fatty acids (peroxisomal): 50, 6
- Vitamin E metabolism: 48, 56
- Blood group biosynthesis: 46, 17
- Chondroitin / heparan sulfate biosynthesis: 45, 43
- Valine, leucine, and isoleucine metabolism: 44, 67
- Tricarboxylic acid cycle and glyoxylate/dicarboxylate metabolism: 44, 55
- Chondroitin sulfate degradation: 44, 17
- Pool reactions: 43, 19
- Glycolysis / Gluconeogenesis: 41, 80
- Cysteine and methionine metabolism: 41, 53
- Alanine, aspartate and glutamate metabolism: 39, 40
- Amino sugar and nucleotide sugar metabolism: 38, 30
- Beta oxidation of unsaturated fatty acids (n-9) (peroxisomal): 38, 8
- Beta oxidation of odd-chain fatty acids (mitochondrial): 38, 11
- Glycosphingolipid biosynthesis-ganglio series: 37, 24
- Protein degradation: 36, 20
- Nicotinate and nicotinamide metabolism: 35, 49
- Linoleate metabolism: 34, 64
- Starch and sucrose metabolism: 33, 27
- Pyruvate metabolism: 33, 42
- Bile acid recycling: 33, 15
- Lysine metabolism: 32, 56
- Fatty acid biosynthesis (unsaturated): 32, 15
- Vitamin D metabolism: 32, 10
- Androgen metabolism: 31, 24
- Glycosylphosphatidylinositol (GPI)-anchor biosynthesis: 31, 27
- Fatty acid biosynthesis (even-chain): 30, 6
- Heparan sulfate degradation: 30, 13
- Fatty acid biosynthesis (odd-chain): 29, 1
- Tyrosine metabolism: 28, 31
- Cholesterol biosynthesis 1 (Bloch pathway): 27, 20
- Biopterin metabolism: 26, 10
- Pentose phosphate pathway: 25, 31
- Beta oxidation of unsaturated fatty acids (n-7) (mitochondrial): 25, 19
- Protein assembly: 24, 1
- Beta oxidation of poly-unsaturated fatty acids (mitochondrial): 22, 10
- Porphyrin metabolism: 22, 22
- Aminoacyl-tRNA biosynthesis: 21, 39
- Acylglycerides metabolism: 21, 39
- Beta oxidation of phytanic acid (peroxisomal): 21, 20
- Beta oxidation of unsaturated fatty acids (n-9) (mitochondrial): 21, 13
- Glycosphingolipid metabolism: 21, 78
- Fatty acid elongation (even-chain): 20, 15
- Pantothenate and CoA biosynthesis: 20, 16
- Serotonin and melatonin biosynthesis: 20, 54
- Galactose metabolism: 19, 28
- Other amino acid: 19, 30
- Beta oxidation of di-unsaturated fatty acids (n-6) (peroxisomal): 19, 10
- Beta oxidation of di-unsaturated fatty acids (n-6) (mitochondrial): 19, 15
- Fructose and mannose metabolism: 18, 33
- O-glycan metabolism: 18, 33
- Propanoate metabolism: 17, 41
- Histidine metabolism: 17, 53
- Glutathione metabolism: 17, 33
- Terpenoid backbone biosynthesis: 17, 15
- Pentose and glucuronate interconversions: 16, 12
- Cholesterol biosynthesis 3  (Kandustch-Russell pathway): 16, 9
- Miscellaneous: 16, 33
- Eicosanoid metabolism: 15, 18
- Ether lipid metabolism: 15, 48
- Ascorbate and aldarate metabolism: 15, 9
- beta-Alanine metabolism: 13, 17
- Beta oxidation of branched-chain fatty acids (mitochondrial): 13, 9
- Transport, lysosome to ER: 13, 0
- Fatty acid elongation (odd-chain): 12, 15
- Fatty acid desaturation (even-chain): 12, 6
- Glycosphingolipid biosynthesis-globo series: 11, 14
- Glucocorticoid biosynthesis: 11, 8
- Vitamin B6 metabolism: 11, 8
- Tryptophan metabolism: 10, 18
- Protein modification: 10, 208
- Sulfur metabolism: 10, 11
- Cholesterol metabolism: 10, 13
- Artificial reactions: 10, 0
- Butanoate metabolism: 9, 21
- Oxidative phosphorylation: 9, 270
- ROS detoxification: 9, 4
- Fatty acid transfer reactions: 9, 12
- Biotin metabolism: 9, 4
- C5-branched dibasic acid metabolism: 8, 3
- Lipoic acid metabolism: 8, 4
- Carnitine shuttle (peroxisomal): 8, 7
- Thiamine metabolism: 7, 6
- Riboflavin metabolism: 6, 14
- Fructose and Mannose metabolism: 4, 12
- Cholesterol biosynthesis 2: 4, 3
- Vitamin B12 metabolism: 3, 2
- Fatty acid desaturation (odd-chain): 2, 2
- Transport, Golgi to extracellular: 2, 0
- Nitrogen metabolism: 1, 14
- Beta oxidation of odd-chain fatty acids (peroxisomal): 1, 0
- isolated: 1, 7
- Transport, Golgi to lysosome: 1, 0

Biomass reaction biomass_components: alanine [cytosol] + arginine [cytosol] + asparagine [cytosol] + aspartate [cytosol] + cholesterol [cytosol] + cholesterol-ester pool [endoplasmic reticulum] + CL pool [cytosol] + cysteine [cytosol] + DNA [nucleus] + DNA-5-methylcytosine [nucleus] + glutamate [cytosol] + glutamine [cytosol] + glycine [cytosol] + histidine [cytosol] + isoleucine [cytosol] + leucine [cytosol] + lipid droplet [cytosol] + lysine [cytosol] + methionine [cytosol] + phenylalanine [cytosol] + phosphatidate-LD-TAG pool [cytosol] + PI pool [cytosol] + proline [cytosol] + RNA [cytosol] + serine [cytosol] + SM pool [cytosol] + threonine [cytosol] + tryptophan [cytosol] + tyrosine [cytosol] + valine [cytosol] + glycogen [cytosol] + cofactors and vitamins [cytosol] => biomass [boundary]